iEco1345_Sakai (laurashub/BMI206IndividualProject): Transport, Outer Membrane Porin (part 2 of 2)
Organism: an organism or community that the file does not name
247 reactions and 4 genes.

123. Glycine betaine transport via diffusion (extracellular to periplasm) (r_GLYBTEX)
   Glycine betaine [extracellular] ⇌ Glycine betaine [periplasm]
   Genes: (ECs0268) or (ECs1012) or (ECs3104)

124. Glycerol-2-phosphate transport via diffusion (extracellular to periplasm) (r_GLYC2PTEX)
   Glycerol 2-phosphate [extracellular] ⇌ Glycerol 2-phosphate [periplasm]
   Genes: (ECs0268) or (ECs1012) or (ECs3104)

125. Glycerol-3-phosphate transport via diffusion (extracellular to periplasm) (r_GLYC3PTEX)
   Glycerol 3-phosphate [extracellular] ⇌ Glycerol 3-phosphate [periplasm]
   Genes: (ECs0268) or (ECs1012) or (ECs3104)

126. D-glycerate transport via diffusion (extracellular to periplasm) (r_GLYCATEX)
   (R)-Glycerate [extracellular] ⇌ (R)-Glycerate [periplasm]
   Genes: (ECs0268) or (ECs1012) or (ECs3104)

127. glycolate transport via diffusion (extracellular to periplasm) (r_GLYCLTTEX)
   Glycolate [extracellular] ⇌ Glycolate [periplasm]
   Genes: (ECs0268) or (ECs1012) or (ECs3104)

128. glycerol transport via diffusion (extracellular to periplasm) (r_GLYCTEX)
   Glycerol [extracellular] ⇌ Glycerol [periplasm]
   Genes: (ECs0268) or (ECs1012) or (ECs3104)

129. Glycine transport via diffusion (extracellular to periplasm) (r_GLYTEX)
   Glycine [extracellular] ⇌ Glycine [periplasm]
   Genes: (ECs0268) or (ECs1012) or (ECs3104)

130. GMP transport via diffusion (extracellular to periplasm) (r_GMPTEX)
   GMP [extracellular] ⇌ GMP [periplasm]
   Genes: (ECs0268) or (ECs1012) or (ECs3104)

131. guanosine transport via diffusion (extracellular to periplasm) (r_GSNTEX)
   Guanosine [extracellular] ⇌ Guanosine [periplasm]
   Genes: (ECs0268) or (ECs1012) or (ECs3104)

132. glutathione (ox) transport via diffusion (extracellular to periplasm) (r_GTHOXTEX)
   Oxidized glutathione [extracellular] ⇌ Oxidized glutathione [periplasm]
   Genes: (ECs0268) or (ECs1012) or (ECs3104)

133. glutathione transport via diffusion (extracellular to periplasm) (r_GTHRDTEX)
   Reduced glutathione [extracellular] ⇌ Reduced glutathione [periplasm]
   Genes: (ECs0268) or (ECs1012) or (ECs3104)

134. GTP transport via diffusion (extracellular to periplasm) (r_GTPTEX)
   GTP [extracellular] ⇌ GTP [periplasm]
   Genes: (ECs0268) or (ECs1012) or (ECs3104)

135. hydrogen peroxide transport via diffusion (external) (r_H2O2TEX)
   Hydrogen peroxide [extracellular] ⇌ Hydrogen peroxide [periplasm]
   Genes: (ECs0268) or (ECs1012) or (ECs3104)

136. h2s transport via diffusion (extracellular to periplasm) (r_H2STEX)
   Hydrogen sulfide [extracellular] ⇌ Hydrogen sulfide [periplasm]
   Genes: (ECs0268) or (ECs1012) or (ECs3104)

137. hydrogen transport via diffusion (extracellular to periplasm) (r_H2TEX)
   H2 [extracellular] ⇌ H2 [periplasm]
   Genes: (ECs0268) or (ECs1012) or (ECs3104)

138. 3-hydroxycinnamic acid transport via diffusion (extracellular to periplasm) (r_HCINNMTEX)
   3-hydroxycinnamic acid [extracellular] ⇌ 3-hydroxycinnamic acid [periplasm]
   Genes: (ECs0268) or (ECs1012) or (ECs3104)

139. mercury (Hg+2) transport via diffusion (extracellular to periplasm) (r_HG2TEX)
   Hg2+ [extracellular] ⇌ Hg2+ [periplasm]
   Genes: (ECs0268) or (ECs1012) or (ECs3104)

140. L-histidine transport via diffusion (extracellular to periplasm) (r_HISTEX)
   L-Histidine [extracellular] ⇌ L-Histidine [periplasm]
   Genes: (ECs0268) or (ECs1012) or (ECs3104)

141. L-homoserine transport via diffusion (extracellular to periplasm) (r_HOMTEX)
   L-Homoserine [extracellular] ⇌ L-Homoserine [periplasm]
   Genes: (ECs0268) or (ECs1012) or (ECs3104)

142. 3-(3-hydroxyphenyl)propionate transport via diffusion (extracellular to periplasm) (r_HPPPNTEX)
   3-(3-hydroxy-phenyl)propionate [extracellular] ⇌ 3-(3-hydroxy-phenyl)propionate [periplasm]
   Genes: (ECs0268) or (ECs1012) or (ECs3104)

143. proton transport via diffusion (extracellular to periplasm) (r_HTEX)
   H+ [extracellular] ⇌ H+ [periplasm]
   Genes: (ECs1012) or (ECs3104) or (ECs0268)

144. Hexanoate transport via diffusion (extracellular to periplasm) (r_HXATEX)
   Hexanoate (n-C6:0) [extracellular] ⇌ Hexanoate (n-C6:0) [periplasm]
   Genes: (ECs0268) or (ECs1012) or (ECs3104)

145. Hypoxanthine transport via diffusion (extracellular to periplasm) (r_HYXNTEX)
   Hypoxanthine [extracellular] ⇌ Hypoxanthine [periplasm]
   Genes: (ECs0268) or (ECs1012) or (ECs3104)

146. L-idonate transport via diffusion (extracellular to periplasm) (r_IDONTEX)
   L-Idonate [extracellular] ⇌ L-Idonate [periplasm]
   Genes: (ECs0268) or (ECs1012) or (ECs3104)

147. L-isoleucine transport via diffusion (extracellular to periplasm) (r_ILETEX)
   L-Isoleucine [extracellular] ⇌ L-Isoleucine [periplasm]
   Genes: (ECs0268) or (ECs1012) or (ECs3104)

148. IMP transport via diffusion (extracellular to periplasm) (r_IMPTEX)
   IMP [extracellular] ⇌ IMP [periplasm]
   Genes: (ECs0268) or (ECs1012) or (ECs3104)

149. Indole transport via diffusion (extracellular to periplasm) (r_INDOLETEX)
   Indole [extracellular] ⇌ Indole [periplasm]
   Genes: (ECs0268) or (ECs1012) or (ECs3104)

150. inositol transport via diffusion (extracellular to periplasm) (r_INSTTEX)
   myo-Inositol [extracellular] ⇌ myo-Inositol [periplasm]
   Genes: (ECs0268) or (ECs1012) or (ECs3104)

151. isethionate transport via diffusion (extracellular to periplasm) (r_ISETACTEX)
   Isethionic acid [extracellular] ⇌ Isethionic acid [periplasm]
   Genes: (ECs0268) or (ECs1012) or (ECs3104)

152. potassium transport via diffusion (extracellular to periplasm) (r_KTEX)
   potassium [extracellular] ⇌ potassium [periplasm]
   Genes: (ECs0268) or (ECs1012) or (ECs3104)

153. Lactose transport via diffusion (extracellular to periplasm) (r_LCTSTEX)
   Lactose [extracellular] ⇌ Lactose [periplasm]
   Genes: (ECs0268) or (ECs1012) or (ECs3104)

154. L-leucine transport via diffusion (extracellular to periplasm) (r_LEUTEX)
   L-Leucine [extracellular] ⇌ L-Leucine [periplasm]
   Genes: (ECs0268) or (ECs1012) or (ECs3104)

155. L-lysine transport via diffusion (extracellular to periplasm) (r_LYSTEX)
   L-Lysine [extracellular] ⇌ L-Lysine [periplasm]
   Genes: (ECs0268) or (ECs1012) or (ECs3104)

156. L-Lyxose transport via diffusion (extracellular to periplasm) (r_LYXTEX)
   L-Lyxose [extracellular] ⇌ L-Lyxose [periplasm]
   Genes: (ECs0268) or (ECs1012) or (ECs3104)

157. L-lactate transport via diffusion (extracellular to periplasm) (r_L_LACTEX)
   L-Lactate [extracellular] ⇌ L-Lactate [periplasm]
   Genes: NONE

158. D-Malate transport via diffusion (extracellular to periplasm) (r_MALDTEX)
   D-Malate [extracellular] ⇌ D-Malate [periplasm]
   Genes: (ECs1012) or (ECs0268) or (ECs3104)

159. Malate transport via diffusion (extracellular to periplasm) (r_MALTEX)
   L-Malate [extracellular] ⇌ L-Malate [periplasm]
   Genes: (ECs0268) or (ECs1012) or (ECs3104)

160. Mannose 6-phosphate transport via diffusion (extracellular to periplasm) (r_MAN6PTEX)
   D-Mannose 6-phosphate [extracellular] ⇌ D-Mannose 6-phosphate [periplasm]
   Genes: (ECs0268) or (ECs1012) or (ECs3104)

161. 2-O-alpha-mannosyl-D-glycerate transport via diffusion (extracellular to periplasm) (r_MANGLYCTEX)
   2(alpha-D-Mannosyl)-D-glycerate [extracellular] ⇌ 2(alpha-D-Mannosyl)-D-glycerate [periplasm]
   Genes: (ECs0268) or (ECs1012) or (ECs3104)

162. D-mannose transport via diffusion (extracellular to periplasm) (r_MANTEX)
   D-Mannose [extracellular] ⇌ D-Mannose [periplasm]
   Genes: (ECs0268) or (ECs1012) or (ECs3104)

163. melibiose transport via diffusion (extracellular to periplasm) (r_MELIBTEX)
   Melibiose [extracellular] ⇌ Melibiose [periplasm]
   Genes: (ECs0268) or (ECs1012) or (ECs3104)

164. D-methionine transport via diffusion (extracellular to periplasm) (r_METDTEX)
   D-Methionine [extracellular] ⇌ D-Methionine [periplasm]
   Genes: (ECs0268) or (ECs1012) or (ECs3104)

165. L-methionine S-oxide diffusion (extracellular) (r_METSOX1TEX)
   L-Methionine Sulfoxide [extracellular] ⇌ L-Methionine Sulfoxide [periplasm]
   Genes: (ECs0268) or (ECs1012) or (ECs3104)

166. L-methionine R-oxide diffusion (extracellular) (r_METSOX2TEX)
   L-methionine-R-sulfoxide [extracellular] ⇌ L-methionine-R-sulfoxide [periplasm]
   Genes: (ECs0268) or (ECs1012) or (ECs3104)

167. L-methionine transport via diffusion (extracellular to periplasm) (r_METTEX)
   L-Methionine [extracellular] ⇌ L-Methionine [periplasm]
   Genes: (ECs0268) or (ECs1012) or (ECs3104)

168. magnesium (Mg+2) transport via diffusion (extracellular to periplasm) (r_MG2TEX)
   magnesium [extracellular] ⇌ magnesium [periplasm]
   Genes: (ECs0268) or (ECs1012) or (ECs3104)

169. S-methyl-L-methionine transport via diffusion (extracellular to periplasm) (r_MMETTEX)
   S-Methyl-L-methionine [extracellular] ⇌ S-Methyl-L-methionine [periplasm]
   Genes: (ECs0268) or (ECs1012) or (ECs3104)

170. mannitol transport via diffusion (extracellular to periplasm) (r_MNLTEX)
   D-Mannitol [extracellular] ⇌ D-Mannitol [periplasm]
   Genes: (ECs0268) or (ECs1012) or (ECs3104)

171. Manganese (Mn+2) transport via diffusion (extracellular to periplasm) (r_MNTEX)
   Mn2+ [extracellular] ⇌ Mn2+ [periplasm]
   Genes: (ECs0268) or (ECs1012) or (ECs3104)

172. molybdate transport via diffusion (extracellular to periplasm) (r_MOBDTEX)
   Molybdate [extracellular] ⇌ Molybdate [periplasm]
   Genes: (ECs0268) or (ECs1012) or (ECs3104)

173. methanesulfonate transport via diffusion (extracellular to periplasm) (r_MSO3TEX)
   methanesulfonate [extracellular] ⇌ methanesulfonate [periplasm]
   Genes: (ECs0268) or (ECs1012) or (ECs3104)

174. nitrious oxide transport via diffusion (extracellular to periplasm) (r_N2OTEX)
   Nitrous oxide [extracellular] ⇌ Nitrous oxide [periplasm]
   Genes: (ECs0268) or (ECs1012) or (ECs3104)

175. Nicotinic acid transport via diffusion (extracellular to periplasm) (r_NACTEX)
   Nicotinate [extracellular] ⇌ Nicotinate [periplasm]
   Genes: (ECs0268) or (ECs1012) or (ECs3104)

176. sodium transport via diffusion (extracellular to periplasm) (r_NATEX)
   Sodium [extracellular] ⇌ Sodium [periplasm]
   Genes: (ECs0268) or (ECs1012) or (ECs3104)

177. ammonia transport via diffusion (extracellular to periplasm) (r_NH4TEX)
   Ammonium [extracellular] ⇌ Ammonium [periplasm]
   Genes: (ECs0268) or (ECs1012) or (ECs3104)

178. nickel transport via diffusion (extracellular to periplasm) (r_NI2TEX)
   nickel [extracellular] ⇌ nickel [periplasm]
   Genes: (ECs0268) or (ECs1012) or (ECs3104)

179. NMN transport via diffusion (extracellular to periplasm) (r_NMNTEX)
   NMN [extracellular] ⇌ NMN [periplasm]
   Genes: (ECs0268) or (ECs1012) or (ECs3104)

180. nitrite transport via diffusion (extracellular to periplasm) (r_NO2TEX)
   Nitrite [extracellular] ⇌ Nitrite [periplasm]
   Genes: (ECs0268) or (ECs1012) or (ECs3104)

181. nitrate transport via diffusion (extracellular to periplasm) (r_NO3TEX)
   Nitrate [extracellular] ⇌ Nitrate [periplasm]
   Genes: (ECs0268) or (ECs1012) or (ECs3104)

182. nitric oxide transport via diffusion (extracellular to periplasm) (r_NOTEX)
   Nitric oxide [extracellular] ⇌ Nitric oxide [periplasm]
   Genes: (ECs0268) or (ECs1012) or (ECs3104)

183. superoxide anion transport via diffusion (extracellular to periplasm) (r_O2STEX)
   Superoxide anion [extracellular] ⇌ Superoxide anion [periplasm]
   Genes: (ECs0268) or (ECs1012) or (ECs3104)

184. oxygen transport via diffusion (extracellular to periplasm) (r_O2TEX)
   O2 [extracellular] ⇌ O2 [periplasm]
   Genes: (ECs0268) or (ECs1012) or (ECs3104)

185. Octanoate transport via diffusion (extracellular to periplasm) (r_OCTATEX)
   octanoate (n-C8:0) [extracellular] ⇌ octanoate (n-C8:0) [periplasm]
   Genes: (ECs0268) or (ECs1012) or (ECs3104)

186. ornithine transport via diffusion (extracellular to periplasm) (r_ORNTEX)
   Ornithine [extracellular] ⇌ Ornithine [periplasm]
   Genes: (ECs0268) or (ECs1012) or (ECs3104)

187. Orotate transport via diffusion (extracellular to periplasm) (r_OROTTEX)
   Orotate [extracellular] ⇌ Orotate [periplasm]
   Genes: (ECs1012) or (ECs0268) or (ECs3104)

188. phenethylacetaldehyde transport via diffusion (extracellular to periplasm) (r_PACALDTEX)
   Phenylacetaldehyde [extracellular] ⇌ Phenylacetaldehyde [periplasm]
   Genes: (ECs0268) or (ECs1012) or (ECs3104)

189. phenethylamine transport via diffusion (extracellular to periplasm) (r_PEAMNTEX)
   Phenethylamine [extracellular] ⇌ Phenethylamine [periplasm]
   Genes: (ECs0268) or (ECs1012) or (ECs3104)

190. L-phenylalanine transport via diffusion (extracellular to periplasm) (r_PHETEX)
   L-Phenylalanine [extracellular] ⇌ L-Phenylalanine [periplasm]
   Genes: (ECs0268) or (ECs1012) or (ECs3104)

191. phosphate transport via diffusion (extracellular to periplasm) (r_PITEX)
   Phosphate [extracellular] ⇌ Phosphate [periplasm]
   Genes: (ECs0268) or (ECs1012) or (ECs3104)

192. Pantothenate transport via diffusion (extracellular to periplasm) (r_PNTOTEX)
   (R)-Pantothenate [extracellular] ⇌ (R)-Pantothenate [periplasm]
   Genes: (ECs0268) or (ECs1012) or (ECs3104)

193. propanal transport via diffusion (extracellular to periplasm) (r_PPALTEX)
   Propanal [extracellular] ⇌ Propanal [periplasm]
   Genes: (ECs0268) or (ECs1012) or (ECs3104)

194. propionate transport via diffusion (r_PPATEX)
   Propionate (n-C3:0) [extracellular] ⇌ Propionate (n-C3:0) [periplasm]
   Genes: (ECs1012) or (ECs0268) or (ECs3104)

195. 3-phenylpropionate transport via diffusion (extracellular to periplasm) (r_PPPNTEX)
   Phenylpropanoate [extracellular] ⇌ Phenylpropanoate [periplasm]
   Genes: (ECs0268) or (ECs1012) or (ECs3104)

196. Phosphonate transport via diffusion (extracellular to periplasm) (r_PPTTEX)
   Phosphonate [extracellular] ⇌ Phosphonate [periplasm]
   Genes: (ECs0268) or (ECs1012) or (ECs3104)

197. L-Prolinylglycine transport via diffusion (extracellular to periplasm) (r_PROGLYTEX)
   L-Prolinylglycine [extracellular] ⇌ L-Prolinylglycine [periplasm]
   Genes: (ECs0268) or (ECs1012) or (ECs3104)

198. L-proline transport via diffusion (extracellular to periplasm) (r_PROTEX)
   L-Proline [extracellular] ⇌ L-Proline [periplasm]
   Genes: (ECs0268) or (ECs1012) or (ECs3104)

199. psicoselysine transporter via diffusion (extracellular) (r_PSCLYSTEX)
   psicoselysine [extracellular] ⇌ psicoselysine [periplasm]
   Genes: (ECs1012) or (ECs3104) or (ECs0268)

200. phospho-L-serine transport via diffusion (extracellular to periplasm) (r_PSERTEX)
   O-Phospho-L-serine [extracellular] ⇌ O-Phospho-L-serine [periplasm]
   Genes: (ECs0268) or (ECs1012) or (ECs3104)

201. putrescine transport via diffusion (extracellular to periplasm) (r_PTRCTEX)
   Putrescine [extracellular] ⇌ Putrescine [periplasm]
   Genes: (ECs0268) or (ECs1012) or (ECs3104)

202. pyruvate transport via diffusion (extracellular to periplasm) (r_PYRTEX)
   Pyruvate [extracellular] ⇌ Pyruvate [periplasm]
   Genes: (ECs0268) or (ECs1012) or (ECs3104)

203. Ribose 5-phosphate transport via diffusion (extracellular to periplasm) (r_R5PTEX)
   alpha-D-Ribose 5-phosphate [extracellular] ⇌ alpha-D-Ribose 5-phosphate [periplasm]
   Genes: (ECs0268) or (ECs1012) or (ECs3104)

204. ribose transport via diffusion (extracellular to periplasm) (r_RIBTEX)
   D-Ribose [extracellular] ⇌ D-Ribose [periplasm]
   Genes: (ECs0268) or (ECs1012) or (ECs3104)

205. L-rhamnose transport via diffusion (extracellular to periplasm) (r_RMNTEX)
   L-Rhamnose [extracellular] ⇌ L-Rhamnose [periplasm]
   Genes: (ECs0268) or (ECs1012) or (ECs3104)

206. D-sorbitol transport via diffusion (extracellular to periplasm) (r_SBTTEX)
   D-Sorbitol [extracellular] ⇌ D-Sorbitol [periplasm]
   Genes: (ECs0268) or (ECs1012) or (ECs3104)

207. L-serine transport via diffusion (extracellular to periplasm) (r_SERTEX)
   L-Serine [extracellular] ⇌ L-Serine [periplasm]
   Genes: (ECs0268) or (ECs1012) or (ECs3104)

208. shikimate transport via diffusion (extracellular to periplasm) (r_SKMTEX)
   Shikimate [extracellular] ⇌ Shikimate [periplasm]
   Genes: (ECs0268) or (ECs1012) or (ECs3104)

209. SO2 transport via diffusion (extracellular to periplasm) (r_SO2TEX)
   sulfur dioxide [extracellular] ⇌ sulfur dioxide [periplasm]
   Genes: (ECs0268) or (ECs1012) or (ECs3104)

210. sulfite transport via diffusion (extracellular to periplasm) (r_SO3TEX)
   Sulfite [extracellular] ⇌ Sulfite [periplasm]
   Genes: (ECs3104) or (ECs0268) or (ECs1012)

211. sulfate transport via diffusion (extracellular to periplasm) (r_SO4TEX)
   Sulfate [extracellular] ⇌ Sulfate [periplasm]
   Genes: (ECs0268) or (ECs1012) or (ECs3104)

212. spermidine transport via diffusion (extracellular to periplasm) (r_SPMDTEX)
   Spermidine [extracellular] ⇌ Spermidine [periplasm]
   Genes: (ECs0268) or (ECs1012) or (ECs3104)

213. succinate transport via diffusion (extracellular to periplasm) (r_SUCCTEX)
   Succinate [extracellular] ⇌ Succinate [periplasm]
   Genes: (ECs0268) or (ECs1012) or (ECs3104)

214. sucrose transport transport via diffusion (extracellular to periplasm) (r_SUCRTEX)
   Sucrose [extracellular] ⇌ Sucrose [periplasm]
   Genes: (ECs0268) or (ECs1012) or (ECs3104)

215. sulfoaceate transport via diffusion (extracellular to periplasm) (r_SULFACTEX)
   sulfoacetate [extracellular] ⇌ sulfoacetate [periplasm]
   Genes: (ECs0268) or (ECs1012) or (ECs3104)

216. Tartrate transport via diffusion (extracellular to periplasm) (r_TARTRTEX)
   L-tartrate [extracellular] ⇌ L-tartrate [periplasm]
   Genes: (ECs0268) or (ECs1012) or (ECs3104)

217. taurine transport via diffusion (extracellular to periplasm) (r_TAURTEX)
   Taurine [extracellular] ⇌ Taurine [periplasm]
   Genes: (ECs0268) or (ECs1012) or (ECs3104)

218. Thiocyanate transport via diffusion (extracellular to periplasm) (r_TCYNTTEX)
   Thiocyanate [extracellular] ⇌ Thiocyanate [periplasm]
   Genes: (ECs0268) or (ECs1012) or (ECs3104)

219. thymidine transport via diffusion (extracellular to periplasm) (r_THMDTEX)
   Thymidine [extracellular] ⇌ Thymidine [periplasm]
   Genes: (ECs0268) or (ECs1012) or (ECs3104)

220. Thiamine transport via diffusion (extracellular to periplasm) (r_THMTEX)
   Thiamin [extracellular] ⇌ Thiamin [periplasm]
   Genes: (ECs0268) or (ECs1012) or (ECs3104)

221. phospho-L-threonine transport via diffusion (extracellular to periplasm) (r_THRPTEX)
   L-Threonine O-3-phosphate [extracellular] ⇌ L-Threonine O-3-phosphate [periplasm]
   Genes: (ECs0268) or (ECs1012) or (ECs3104)

222. L-threonine transport via diffusion (extracellular to periplasm) (r_THRTEX)
   L-Threonine [extracellular] ⇌ L-Threonine [periplasm]
   Genes: (ECs0268) or (ECs1012) or (ECs3104)

223. thymine transport via diffusion (extracellular to periplasm) (r_THYMTEX)
   Thymine [extracellular] ⇌ Thymine [periplasm]
   Genes: (ECs3104) or (ECs0268) or (ECs1012)

224. Trimethylamine N-oxide transport via diffusion (extracellular to periplasm) (r_TMAOTEX)
   Trimethylamine N-oxide [extracellular] ⇌ Trimethylamine N-oxide [periplasm]
   Genes: (ECs0268) or (ECs1012) or (ECs3104)

225. Trimethylamine transport via diffusion (extracellular to periplasm) (r_TMATEX)
   trimethylamine [extracellular] ⇌ trimethylamine [periplasm]
   Genes: (ECs0268) or (ECs1012) or (ECs3104)

226. trehalose transport via diffusion (extracellular to periplasm) (r_TRETEX)
   Trehalose [extracellular] ⇌ Trehalose [periplasm]
   Genes: (ECs0268) or (ECs1012) or (ECs3104)

227. L-tryptophan transport via diffusion (extracellular to periplasm) (r_TRPTEX)
   L-Tryptophan [extracellular] ⇌ L-Tryptophan [periplasm]
   Genes: (ECs0268) or (ECs1012) or (ECs3104)

228. thiosulfate transport via diffusion (extracellular to periplasm) (r_TSULTEX)
   Thiosulfate [extracellular] ⇌ Thiosulfate [periplasm]
   Genes: (ECs0268) or (ECs1012) or (ECs3104)

229. tungstate transport via diffusion (extracellular to periplasm) (r_TUNGSTEX)
   tungstate [extracellular] ⇌ tungstate [periplasm]
   Genes: (ECs1012) or (ECs3104) or (ECs0268)

230. tyramine transport via diffusion (extracellular to periplasm) (r_TYMTEX)
   Tyramine [extracellular] ⇌ Tyramine [periplasm]
   Genes: (ECs0268) or (ECs1012) or (ECs3104)

231. phopho-L-tyrosine transport via diffusion (extracellular to periplasm) (r_TYRPTEX)
   Phosphotyrosine [extracellular] ⇌ Phosphotyrosine [periplasm]
   Genes: (ECs0268) or (ECs1012) or (ECs3104)

232. L-tyrosine transport via diffusion (extracellular to periplasm) (r_TYRTEX)
   L-Tyrosine [extracellular] ⇌ L-Tyrosine [periplasm]
   Genes: (ECs0268) or (ECs1012) or (ECs3104)

233. UDP-N-acetyl-D-glucosamine transport via diffusion (extracellular to periplasm) (r_UACGAMTEX)
   UDP-N-acetyl-D-glucosamine [extracellular] ⇌ UDP-N-acetyl-D-glucosamine [periplasm]
   Genes: (ECs0268) or (ECs1012) or (ECs3104)

234. UDP-N-acetyl-D-galactosamine transport via diffusion (extracellular to periplasm) (r_UDPACGALTEX)
   UDP-N-acetyl-D-galactosamine [extracellular] ⇌ UDP-N-acetyl-D-galactosamine [periplasm]
   Genes: (ECs0268) or (ECs1012) or (ECs3104)

235. UDPgalactose transport via diffusion (extracellular to periplasm) (r_UDPGALTEX)
   UDPgalactose [extracellular] ⇌ UDPgalactose [periplasm]
   Genes: (ECs0268) or (ECs1012) or (ECs3104)

236. UDP-D-glucuronate transport via diffusion (extracellular to periplasm) (r_UDPGLCURTEX)
   UDP-D-glucuronate [extracellular] ⇌ UDP-D-glucuronate [periplasm]
   Genes: (ECs0268) or (ECs1012) or (ECs3104)

237. UDPglucose transport via diffusion (extracellular to periplasm) (r_UDPGTEX)
   UDPglucose [extracellular] ⇌ UDPglucose [periplasm]
   Genes: (ECs0268) or (ECs1012) or (ECs3104)

238. UMP transport via diffusion (extracellular to periplasm) (r_UMPTEX)
   UMP [extracellular] ⇌ UMP [periplasm]
   Genes: (ECs1012) or (ECs3104) or (ECs0268)

239. uracil transport via diffusion (extracellular to periplasm) (r_URATEX)
   Uracil [extracellular] ⇌ Uracil [periplasm]
   Genes: (ECs0268) or (ECs1012) or (ECs3104)

240. Urea transport via diffusion (extracellular to periplasm) (r_UREATEX)
   Urea [extracellular] ⇌ Urea [periplasm]
   Genes: (ECs0268) or (ECs1012) or (ECs3104)

241. L-valine transport via diffusion (extracellular to periplasm) (r_VALTEX)
   L-Valine [extracellular] ⇌ L-Valine [periplasm]
   Genes: (ECs0268) or (ECs1012) or (ECs3104)

242. xanthine transport via diffusion (extracellular to periplasm) (r_XANTEX)
   Xanthine [extracellular] ⇌ Xanthine [periplasm]
   Genes: (ECs0268) or (ECs1012) or (ECs3104)

243. XMP transport via diffusion (extracellular to periplasm) (r_XMPTEX)
   Xanthosine 5'-phosphate [extracellular] ⇌ Xanthosine 5'-phosphate [periplasm]
   Genes: (ECs0268) or (ECs1012) or (ECs3104)

244. xanthosine transport via diffusion (extracellular to periplasm) (r_XTSNTEX)
   Xanthosine [extracellular] ⇌ Xanthosine [periplasm]
   Genes: (ECs0268) or (ECs1012) or (ECs3104)

245. D-xylose transport via diffusion (extracellular to periplasm) (r_XYLTEX)
   D-Xylose [extracellular] ⇌ D-Xylose [periplasm]
   Genes: (ECs0268) or (ECs1012) or (ECs3104)

246. L-xylulose transport via diffusion (extracellular to periplasm) (r_XYLUTEX)
   L-Xylulose [extracellular] ⇌ L-Xylulose [periplasm]
   Genes: (ECs0268) or (ECs1012) or (ECs3104)

247. zinc (Zn+2) transport via diffusion (extracellular to periplasm) (r_ZN2TEX)
   Zinc [extracellular] ⇌ Zinc [periplasm]
   Genes: (ECs0268) or (ECs1012) or (ECs3104)